One subsystem of SRR9274648.asm1 (Gibbons-Lab/2021_microbiome_course_data), a genome-scale metabolic model of an organism or community that the file does not name: 15 reactions and 18 genes.
The model file names no subsystems; reactions are grouped by the subsystem or pathway that their identifiers have in BiGG, VMH, KEGG or MetaCyc, so a group may be only a fragment of its pathway.

reaction | equation | compartment | EC | gene rule | PMID
Aspartate kinase | L-Aspartate + ATP <=> 4-Phospho-L-aspartate + ADP | cytosol | 2.7.2.4 | k141_15_31 or k141_3_41 | -
Aspartate-semialdehyde dehydrogenase | L-Aspartate 4-semialdehyde + NADP+ + Phosphate <=> 4-Phospho-L-aspartate + H+ + NADPH | cytosol | 1.2.1.11 | k141_3_43 | -
L-allo-threonine dehydrogenase | L-Allo-threonine + NADP+ <=> L-2-Amino-3-oxobutanoate + H+ + NADPH | cytosol | 1.1.1.381 | - | -
Homoserine dehydrogenase (NADPH) | L-Homoserine + NADP+ <=> L-Aspartate 4-semialdehyde + H+ + NADPH | cytosol | 1.1.1.3 | k141_32_36 or k141_3_41 | -
Dihydrodipicolinate synthase | L-Aspartate 4-semialdehyde + Pyruvate => 2,3-Dihydrodipicolinate + 2 H2O + H+ | cytosol | - | k141_1_8 | -
Dihydrodipicolinate reductase (NADPH) | 2,3-Dihydrodipicolinate + H+ + NADPH => NADP+ + 2,3,4,5-Tetrahydrodipicolinate | cytosol | 1.3.1.26 | k141_1_14 | -
Tetrahydrodipicolinate succinylase | H2O + Succinyl-CoA + 2,3,4,5-Tetrahydrodipicolinate => CoA + N-Succinyl-2-L-amino-6-oxoheptanedioate | cytosol | 2.3.1.117 | k141_14_107 | -
Succinyldiaminopimelate transaminase | 2-Oxoglutarate + N-Succinyl-LL-2,6-diaminoheptanedioate <=> L-Glutamate + N-Succinyl-2-L-amino-6-oxoheptanedioate | cytosol | 2.6.1.17 | k141_11_91 or k141_14_275 or k141_25_170 or k141_31_36 | -
Homoserine kinase | ATP + L-Homoserine => ADP + H+ + O-Phospho-L-homoserine | cytosol | 2.7.1.39 | k141_32_35 | -
Threonine synthase | H2O + O-Phospho-L-homoserine => Phosphate + L-Threonine | cytosol | 4.2.3.1 | k141_31_7 | -
Threonine aldolase | L-Threonine => Acetaldehyde + Glycine | cytosol | 4.1.2.48, 4.1.2.5 | k141_14_28 or k141_31_6 | -
Succinyl-diaminopimelate desuccinylase | H2O + N-Succinyl-LL-2,6-diaminoheptanedioate => LL-2,6-Diaminoheptanedioate + Succinate | cytosol | 3.5.1.18 | k141_11_85 | -
Diaminopimelate epimerase | LL-2,6-Diaminoheptanedioate <=> Meso-2,6-Diaminoheptanedioate | cytosol | 5.1.1.7 | k141_25_225 | -
Diaminopimelate decarboxylase | Meso-2,6-Diaminoheptanedioate + H+ => CO2 + L-Lysine | cytosol | 4.1.1.20 | k141_32_37 | -
L-allo-Threonine Aldolase | L-Allo-threonine => Acetaldehyde + Glycine | cytosol | - | k141_31_6 | -

Genes: k141_3_43, k141_15_31, k141_3_41, k141_32_37, k141_25_225, k141_1_14, k141_1_8, k141_32_36, k141_32_35, k141_11_85, k141_11_91, k141_14_275, k141_25_170, k141_31_36, k141_14_107, k141_14_28, k141_31_6, k141_31_7

Subsystem: Threonine and Lysine Metabolism